De Novo Triacylglycerol Biosynthesis TG(18:4(6Z,9Z,12Z,15Z)/20:3(5Z,8Z,11Z)/22:4(7Z,10Z,13Z,16Z)) (SMP0076085, PW077101)

Organism: Bos taurus
Category: Metabolic

Reactions and transport
1. NADH + Dihydroxyacetone phosphate + Hydrogen Ion => NAD + Glycerol 3-phosphate; catalyst: Glycerol-3-phosphate dehydrogenase [NAD(+)], cytoplasmic (GPD1)
2. Glycerol 3-phosphate + Stearidonoyl-CoA => Coenzyme A + LPA(18:4(6Z,9Z,12Z,15Z)/0:0); catalyst: Dihydroxyacetone phosphate acyltransferase (GNPAT)
3. Transport: LPA(18:4(6Z,9Z,12Z,15Z)/0:0) [Mitochondrial Outer Membrane] => LPA(18:4(6Z,9Z,12Z,15Z)/0:0) [Endoplasmic Reticulum Membrane]
4. LPA(18:4(6Z,9Z,12Z,15Z)/0:0) + Meadoyl-CoA => Coenzyme A + PA(18:4(6Z,9Z,12Z,15Z)/20:3(5Z,8Z,11Z)); catalyst: 1-acyl-sn-glycerol-3-phosphate acyltransferase alpha (AGPAT1)
5. Water + PA(18:4(6Z,9Z,12Z,15Z)/20:3(5Z,8Z,11Z)) => DG(18:4(6Z,9Z,12Z,15Z)/20:3(5Z,8Z,11Z)/0:0) + Phosphate; catalyst: Lipin 1 (LPIN1)
6. DG(18:4(6Z,9Z,12Z,15Z)/20:3(5Z,8Z,11Z)/0:0) + Adrenoyl-CoA => Coenzyme A + TG(18:4(6Z,9Z,12Z,15Z)/20:3(5Z,8Z,11Z)/22:4(7Z,10Z,13Z,16Z)); catalyst: Diacylglycerol O-acyltransferase 1 (DGAT1)

Linked pathways
Glycolysis via Dihydroxyacetone phosphate

Proteins
Glycerol-3-phosphate dehydrogenase [NAD(+)], cytoplasmic (GPD1, Q5EA88); Dihydroxyacetone phosphate acyltransferase (GNPAT, A4IF87); Lipin 1 (LPIN1, E1BPE8); Diacylglycerol O-acyltransferase 1 (DGAT1, Q8MK44); 1-acyl-sn-glycerol-3-phosphate acyltransferase alpha (AGPAT1, Q95JH2)

Metabolites
Adrenoyl-CoA; Coenzyme A; DG(18:4(6Z,9Z,12Z,15Z)/20:3(5Z,8Z,11Z)/0:0); Dihydroxyacetone phosphate; Glycerol 3-phosphate; Hydrogen Ion; LPA(18:4(6Z,9Z,12Z,15Z)/0:0); Meadoyl-CoA; NAD; NADH; PA(18:4(6Z,9Z,12Z,15Z)/20:3(5Z,8Z,11Z)); Phosphate; Stearidonoyl-CoA; TG(18:4(6Z,9Z,12Z,15Z)/20:3(5Z,8Z,11Z)/22:4(7Z,10Z,13Z,16Z)); Water

Summary
A triglyceride (TG, triacylglycerol, TAG, or triacylglyceride) is an ester derived from glycerol and three fatty acids. Triglycerides are the main constituents of body fat in humans and other animals, as well as vegetable fat. They are also present in the blood to enable the bidirectional transference of adipose fat and blood glucose from the liver, and are a major component of human skin oils (Wikipedia). De novo biosynthesis of triglycerides is also known as the phosphatidic acid pathway, and it is mainly associated with the liver and adipose tissue. All membrane-localized enzymes are coloured dark green in the image. First, dihydroxyacetone phosphate (or glycerone phosphate) from glycolysis is used by the cytosolic enzyme glycerol-3-phosphate dehydrogenase [NAD(+)] to synthesize sn-glycerol 3-phosphate. Second, the mitochondrial outer membrane enzyme glycerol-3-phosphate acyltransferase esterifies an acyl-group to the sn-1 position of sn-glycerol 3-phosphate to form 1-acyl-sn-glycerol 3-phosphate (lysophosphatidic acid or LPA). The next three steps are localized to the endoplasmic reticulum membrane. The enzyme 1-acyl-sn-glycerol-3-phosphate acyltransferase converts LPA into phosphatidic acid (1,2-diacyl-sn-glycerol 3-phosphate) by esterifying an acyl-group to the sn-2 position of the glycerol backbone. Next, magnesium-dependent phosphatidate phosphatase catalyzes the conversion of phosphatidic acid into diacylglycerol. Last, the enzyme diacylglycerol O-acyltransferase synthesizes triacylglycerol from diacylglycerol and a fatty acyl-CoA.

References
PMID 8944226